One subsystem of Path2Models BMID000000140780, a genome-scale metabolic model of Corynebacterium pseudotuberculosis (strain FRC41): 22 reactions and 26 genes.
The model assigns no subsystems; reactions are grouped by the KEGG pathway of their KEGG reaction, so a group may be only a fragment of its pathway. Arrows are two-way because the pipeline did not curate directions.

- beta-D-fructofuranose 6-phosphate(2-) ⇌ alpha-D-glucose 6-phosphate(2-) in the intracellular. alpha-D-Glucose 6-phosphate ketol-isomerase (EC 5.3.1.9), encoded by cpfrc_00639 or MetaCyc_GH5Y_661_MONOMER.
- alpha-D-glucose 6-phosphate(2-) ⇌ alpha-D-glucose 1-phosphate(2-) in the intracellular. alpha-D-Glucose 1-phosphate 1,6-phosphomutase (EC 5.4.2.10, 5.4.2.2, 5.4.2.5, 5.4.2.6, 5.4.2.8), encoded by cpfrc_01690 or MetaCyc_GH5Y_1738_MONOMER.
- H(+) + diphosphate(3-) + UDP-D-glucose(2-) ⇌ H(+) + UTP (3-) + alpha-D-glucose 1-phosphate(2-) in the intracellular. UTP:alpha-D-glucose-1-phosphate uridylyltransferase (EC 2.7.7.9), encoded by cpfrc_00667 or MetaCyc_GH5Y_689_MONOMER.
- H(+) + ATP + alpha-D-glucose 1-phosphate(2-) ⇌ diphosphate(3-) + ADP-D-glucose in the intracellular. ATP:alpha-D-glucose-1-phosphate adenylyltransferase (EC 2.7.7.27), encoded by cpfrc_00789 or MetaCyc_GH5Y_813_MONOMER.
- linear maltodextrin + ADP ⇌ ADP-D-glucose + linear maltodextrin in the intracellular. ADP-glucose:1,4-alpha-D-glucan 4-alpha-D-glucosyltransferase (EC 2.4.1.21), encoded by cpfrc_00788.
- linear maltodextrin ⇌ starch in the intracellular. 1,4-alpha-D-Glucan:1,4-alpha-D-glucan 6-alpha-D-(1,4-alpha-D-glucano)-transferase (EC 2.4.1.18), encoded by cpfrc_00857.
- starch ⇌ starch + H2O in the intracellular. 1,4-alpha-D-Glucan glucanohydrolase (EC 3.2.1.1), encoded by cpfrc_00049.
- linear maltodextrin + alpha-D-glucose 1-phosphate(2-) ⇌ starch + phosphate in the intracellular. 1,4-alpha-D-Glucan:orthophosphate alpha-D-glucosyltransferase (EC 2.4.1.1), encoded by cpfrc_01350.
- alpha,alpha-trehalose ⇌ starch in the intracellular. R09995, encoded by cpfrc_01370.
- maltose ⇌ D-glucopyranose + linear maltodextrin in the intracellular. 1,4-alpha-D-Glucan:1,4-alpha-D-glucan 4-alpha-D-glycosyltransferase (EC 2.4.1.25), encoded by cpfrc_01540.
- linear maltodextrin + phosphate ⇌ alpha-maltose 1-phosphate + linear maltodextrin in the intracellular. alpha-maltose 1-phosphate:(1->4)-alpha-D-glucan 4-alpha-D-maltosyltransferase (EC 2.4.99.16), encoded by cpfrc_00858.
- H(+) + alpha-D-glucose 6-phosphate(2-) + ADP ⇌ ATP + alpha-D-glucose in the intracellular. ATP:alpha-D-glucose 6-phosphotransferase (EC 2.7.1.1, 2.7.1.2), encoded by cpfrc_01419 or cpfrc_02063 or cpfrc_01210.
- sucrose + H2O ⇌ beta-D-fructofuranose + alpha-D-glucose in the intracellular. sucrose alpha-glucohydrolase (EC 3.2.1.20, 3.2.1.21, 3.2.1.22, 3.2.1.26, 3.2.1.48), encoded by cpfrc_00786.
- maltose + H2O ⇌ 2 alpha-D-glucose in the intracellular. maltose glucohydrolase (EC 3.2.1.20), encoded by cpfrc_01540.
- H2O + alpha-D-glucose 6-phosphate(2-) ⇌ phosphate + alpha-D-glucose in the intracellular. alpha-D-Glucose 6-phosphate phosphohydrolase (EC 3.1.3.9), encoded by cpfrc_01210 or cpfrc_01419 or cpfrc_02063.
- H2O + Sucrose 6-phosphate ⇌ beta-D-fructofuranose + alpha-D-glucose 6-phosphate(2-) in the intracellular. Sucrose 6-phosphate fructohydrolase (EC 3.2.1.26, 3.2.1.-), encoded by cpfrc_00786.
- H(+) + UDP + alpha,alpha-trehalose 6-phosphate(2-) ⇌ alpha-D-glucose 6-phosphate(2-) + UDP-D-glucose(2-) in the intracellular. UDPglucose:D-glucose-6-phosphate 1-alpha-D-glucosyltransferase (EC 2.4.1.15), encoded by cpfrc_01752 or MetaCyc_GH5Y_1809_MONOMER.
- H2O + UDP-D-glucose(2-) + 2 NAD(+) ⇌ 3 H(+) + 2 NADH(2-) + UDP-alpha-D-glucuronate(3-) in the intracellular. UDP-glucose:NAD+ 6-oxidoreductase (EC 1.1.1.22), encoded by cpfrc_01934 or MetaCyc_GH5Y_1991_MONOMER.
- H2O + alpha,alpha-trehalose 6-phosphate(2-) ⇌ alpha,alpha-trehalose + phosphate in the intracellular. Trehalose-6-phosphate phosphohydrolase (EC 3.1.3.12), encoded by cpfrc_01754 or MetaCyc_GH5Y_1811_MONOMER.
- 2 H(+) + alpha,alpha-trehalose 6-phosphate(2-) + Protein histidine ⇌ alpha,alpha-trehalose + Protein N(pi)-phospho-L-histidine in the intracellular. R02780 (EC 2.7.1.69), encoded by cpfrc_00126.
- 2 H(+) + maltose 6'-phosphate(2-) + Protein histidine ⇌ maltose + Protein N(pi)-phospho-L-histidine in the intracellular. Protein-N(pai)-phosphohistidine:sugar N(pai)-phosphotransferase (EC 2.7.1.69), encoded by cpfrc_00126.
- alpha,alpha-trehalose ⇌ maltose in the intracellular. Maltose alpha-D-glucosylmutase (EC 5.4.99.16, 5.4.99.6), encoded by cpfrc_00049.

Subsystem: Starch and sucrose metabolism